mevalonate pathway I in an organism or community that the file does not name
Subsystem of GCA_051201525.1 (dienerlab/2026_strain_course), a genome-scale metabolic model of an organism or community that the file does not name. It holds 22 reactions and 1 gene.

1. Succinyl-CoA:acetyl-CoA C-acyltransferase (rxn00598_c0), EC 2.3.1.16, 2.3.1.9
   CoA + 3-Oxoadipyl-CoA => Acetyl-CoA + Succinyl-CoA  (cytosol)
   Genes: CP170812_1_1181

2. Acetyl-CoA:acetyl-CoA C-acetyltransferase (rxn00178_c0), EC 2.3.1.16, 2.3.1.9
   2 Acetyl-CoA <=> CoA + Acetoacetyl-CoA  (cytosol)
   Genes: CP170812_1_1181

3. acetyl-CoA:propanoyl-CoA 2-C-acetyltransferase (rxn00676_c0), EC 2.3.1.16, 2.3.1.9
   Acetyl-CoA + Propionyl-CoA <=> CoA + 2-Methylacetoacetyl-CoA  (cytosol)
   Genes: CP170812_1_1181

4. butanoyl-CoA:acetyl-CoA C-butanoyltransferase (rxn00874_c0), EC 2.3.1.16, 2.3.1.9
   Acetyl-CoA + Butyryl-CoA <=> CoA + 3-Oxohexanoyl-CoA  (cytosol)
   Genes: CP170812_1_1181

5. Octanoyl-CoA:acetyl-CoA C-acyltransferase (rxn02680_c0), EC 2.3.1.16, 2.3.1.9
   Acetyl-CoA + Octanoyl-CoA <=> CoA + 3-Oxodecanoyl-CoA  (cytosol)
   Genes: CP170812_1_1181

6. myristoyl-CoA:acetylCoA C-myristoyltransferase (rxn02804_c0), EC 2.3.1.16, 2.3.1.9
   Acetyl-CoA + Myristoyl-CoA <=> CoA + 3-Oxopalmitoyl-CoA  (cytosol)
   Genes: CP170812_1_1181

7. Decanoyl-CoA:acetyl-CoA C-acyltransferase (rxn03243_c0), EC 2.3.1.16, 2.3.1.9
   Acetyl-CoA + Decanoyl-CoA <=> CoA + 3-Oxododecanoyl-CoA  (cytosol)
   Genes: CP170812_1_1181

8. Hexanoyl-CoA:acetyl-CoA C-acyltransferase (rxn03248_c0), EC 2.3.1.16, 2.3.1.9
   Acetyl-CoA + Hexanoyl-CoA <=> CoA + 3-Oxooctanoyl-CoA  (cytosol)
   Genes: CP170812_1_1181

9. rxn03796 (rxn03796_c0), EC 2.3.1.16, 2.3.1.9
   CoA + Benzoyl acetyl-CoA <=> H+ + Acetyl-CoA + Benzoyl-CoA  (cytosol)
   Genes: CP170812_1_1181

10. Acyl-CoA:acetyl-CoA C-acyltransferase (rxn05831_c0), EC 2.3.1.16, 2.3.1.9
   Acetyl-CoA + Acyl-CoA <=> CoA + 3-Oxoacyl-CoA  (cytosol)
   Genes: CP170812_1_1181

11. Lauroyl-CoA:acetyl-CoA C-acyltransferase (rxn06510_c0), EC 2.3.1.16, 2.3.1.9
   Acetyl-CoA + Lauroyl-CoA <=> CoA + 3-Oxotetradecanoyl-CoA  (cytosol)
   Genes: CP170812_1_1181

12. rxn07681 (rxn07681_c0), EC 2.3.1.16, 2.3.1.9
   Acetyl-CoA + OPC6-CoA <=> CoA + 3-Oxo-OPC8-CoA  (cytosol)
   Genes: CP170812_1_1181

13. rxn07685 (rxn07685_c0), EC 2.3.1.16, 2.3.1.9
   Acetyl-CoA + OPC4-CoA <=> CoA + 3-Oxo-OPC6-CoA  (cytosol)
   Genes: CP170812_1_1181

14. rxn07689 (rxn07689_c0), EC 2.3.1.16, 2.3.1.9
   Acetyl-CoA + (+)-7-Isojasmonic acid CoA <=> CoA + 3-Oxo-OPC4-CoA  (cytosol)
   Genes: CP170812_1_1181

15. rxn07727 (rxn07727_c0), EC 2.3.1.16, 2.3.1.9
   Acetyl-CoA + (4Z,7Z,10Z,13Z,16Z,19Z)-Docosahexaenoyl-CoA <=> CoA + (6Z,9Z,12Z,15Z,18Z,21Z)-3-Oxotetracosahexa-6,9,12,15,18,21-enoyl-CoA  (cytosol)
   Genes: CP170812_1_1181

16. rxn07743 (rxn07743_c0), EC 2.3.1.16, 2.3.1.9
   Acetyl-CoA + (4Z,7Z,10Z,13Z,16Z)-Docosapentaenoyl-CoA <=> CoA + (6Z,9Z,12Z,15Z,18Z)-3-Oxotetracosapenta-6,9,12,15,18-enoyl-CoA  (cytosol)
   Genes: CP170812_1_1181

17. 7-methyl-3-oxo-6-octenoyl-CoA:acetyl-CoA C-acyltransferase (rxn07880_c0), EC 2.3.1.16, 2.3.1.9
   CoA + 7-Methyl-3-oxo-6-octenoyl-CoA <=> Acetyl-CoA + 5-Methylhex-4-enoyl-CoA  (cytosol)
   Genes: CP170812_1_1181

18. 3-methylcrotonyl-CoA:acetyl-CoA C-acyltransferase (rxn07884_c0), EC 2.3.1.16, 2.3.1.9
   CoA + 5-Methyl-3-oxo-4-hexenoyl-CoA <=> H+ + Acetyl-CoA + Dimethylacryloyl-CoA  (cytosol)
   Genes: CP170812_1_1181

19. Isopentenyl-diphosphate delta3-delta2-isomerase (rxn00830_c0), EC 5.3.3.2
   Isopentenyldiphosphate <=> DMAPP  (cytosol)

20. acetyl-CoA C-acyltransferase, putative / 3-ketoacyl-CoA thiolase, putative (rxn03288_c0), EC 2.3.1.16, 2.3.1.9
   CoA + 3alpha,7alpha-Dihydroxy-5beta-24-oxocholestanoyl-CoA => Propionyl-CoA + Chenodeoxyglycocholoyl-CoA  (cytosol)
   Genes: CP170812_1_1181

21. 3-ketoacyl-CoA thiolase (rxn08767_c0), EC 2.3.1.16, 2.3.1.9
   CoA + 3-Oxostearoyl-CoA => H+ + Acetyl-CoA + Palmitoyl-CoA  (cytosol)
   Genes: CP170812_1_1181

22. Isopentenyl phosphate isomerase (rxn13773_c0), EC 5.3.3.2
   Isopentenyl phosphate <=> DMAP  (cytosol)